Path2Models BMID000000141886: N-Glycan biosynthesis
Organism: Streptosporangium roseum (strain ATCC 12428 / DSM 43021 / JCM 3005 / NI 9100)
1 reaction and 2 genes.
The model assigns no subsystems; reactions are grouped by the KEGG pathway of their KEGG reaction, so a group may be only a fragment of its pathway. Arrows are two-way because the pipeline did not curate directions.

1. GDPmannose:dolichyl-phosphate O-beta-D-mannosyltransferase (MNXR59218_i), EC 2.4.1.83
   H(+) + GDP-alpha-D-mannose + Dolichyl phosphate <-> Dolichyl phosphate D-mannose + GDP(2-)  (intracellular)
   Genes: Sros_3832 or Sros_5816

Genes: Sros_3832, Sros_5816